Organism: Homo sapiens
Category: Metabolite Pathway / Metabolic

Description
A triglyceride (TG, triacylglycerol, TAG, or triacylglyceride) is an ester derived from glycerol and three fatty acids. Triglycerides are the main constituents of body fat in humans and other animals, as well as vegetable fat. They are also present in the blood to enable the bidirectional transference of adipose fat and blood glucose from the liver, and are a major component of human skin oils. (Wikipedia) De novo biosynthesis of triglycerides is also known as the phosphatidic acid pathway, and it is mainly associated with the liver and adipose tissue. All membrane-localized enzymes are coloured dark green in the image. First, dihydroxyacetone phosphate (or glycerone phosphate) from glycolysis is used by the cytosolic enzyme glycerol-3-phosphate dehydrogenase [NAD(+)] to synthesize sn-glycerol 3-phosphate. Second, the mitochondrial outer membrane enzyme glycerol-3-phosphate acyltransferase esterifies an acyl-group to the sn-1 position of sn-glycerol 3-phosphate to form 1-acyl-sn-glycerol 3-phosphate (lysophosphatidic acid or LPA). The next three steps are localized to the endoplasmic reticulum membrane. The enzyme 1-acyl-sn-glycerol-3-phosphate acyltransferase converts LPA into phosphatidic acid (1,2-diacyl-sn-glycerol 3-phosphate) by esterifying an acyl-group to the sn-2 position of the glycerol backbone. Next, magnesium-dependent phosphatidate phosphatase catalyzes the conversion of phosphatidic acid into diacylglycerol. Last, the enzyme diacylglycerol O-acyltransferase synthesizes triacylglycerol from diacylglycerol and a fatty acyl-CoA.

Proteins
Glycerol-3-phosphate acyltransferase 1, mitochondrial (GPAM, Q9HCL2); Glycerol-3-phosphate dehydrogenase [NAD(+)], cytoplasmic (GPD1, P21695); 1-acyl-sn-glycerol-3-phosphate acyltransferase alpha (AGPAT1, Q99943); Diacylglycerol O-acyltransferase 1 (DGAT1, O75907); Phosphatidate phosphatase LPIN1 (LPIN1, Q14693)

Metabolites
Coenzyme A; DG(20:0/i-21:0/0:0); Dihydroxyacetone phosphate; Eicosanoyl-CoA; Glycerol 3-phosphate; Hydrogen Ion; Isoheneicosanoyl-CoA; Isotetradecanoyl-CoA; LPA(20:0/0:0); NAD; NADH; PA(20:0/i-21:0); Phosphate; TG(20:0/i-21:0/i-14:0); Water

Reactions and transport
1. NADH + Dihydroxyacetone phosphate + Hydrogen Ion => NAD + Glycerol 3-phosphate; catalysed by Glycerol-3-phosphate dehydrogenase [NAD(+)], cytoplasmic (GPD1)
2. Eicosanoyl-CoA + Glycerol 3-phosphate => Coenzyme A + LPA(20:0/0:0); catalysed by Glycerol-3-phosphate acyltransferase 1, mitochondrial (GPAM)
3. LPA(20:0/0:0) + Isoheneicosanoyl-CoA => Coenzyme A + PA(20:0/i-21:0); catalysed by 1-acyl-sn-glycerol-3-phosphate acyltransferase alpha (AGPAT1)
4. Water + PA(20:0/i-21:0) => DG(20:0/i-21:0/0:0) + Phosphate; catalysed by Phosphatidate phosphatase LPIN1 (LPIN1)
5. Isotetradecanoyl-CoA + DG(20:0/i-21:0/0:0) => Coenzyme A + TG(20:0/i-21:0/i-14:0); catalysed by Diacylglycerol O-acyltransferase 1 (DGAT1)

Linked pathways
Glycolysis via Dihydroxyacetone phosphate

References
PMID 18238778, PMID 21873652, PMID 16214399, PMID 8944226, PMID 24549054, PMID 7772607, PMID 14702039, PMID 17974005

Pathway: De Novo Triacylglycerol Biosynthesis TG(20:0/i-21:0/i-14:0) (SMP0034350, PW035252)